blankName (bioengtaltech/eciYali5-GEM): Histidine metabolism
Organism: Yarrowia lipolytica CLIB122
10 reactions and 8 genes.

- ATP + PRPP + 2.17837 prot_Q99145 -> diphosphate + 5-phosphoribosyl-ATP in the cytoplasm. ATP phosphoribosyltransferase, encoded by YALI0C05170g.
- H2O + 5-phosphoribosyl-ATP + 36.1225 prot_Q6CGV2 -> H+_p+1 + diphosphate + 1-(5-phosphoribosyl)-5'-AMP in the cytoplasm. phosphoribosyl-ATP pyrophosphatase, encoded by YALI0A15950g.
- H2O + 1-(5-phosphoribosyl)-5'-AMP + 0.728333 prot_Q6CGV2 -> 1-(5-phospho-D-ribosyl)-5-[(5-phospho-D-ribosylamino)methylideneamino]imidazole-4-carboxamide in the cytoplasm. phosphoribosyl-AMP cyclohydrolase, encoded by YALI0A15950g.
- 1-(5-phospho-D-ribosyl)-5-[(5-phospho-D-ribosylamino)methylideneamino]imidazole-4-carboxamide + 0.252587 prot_Q6C2U0 -> 5-[(5-phospho-1-deoxy-D-ribulos-1-ylamino)methylideneamino]-1-(5-phospho-D-ribosyl)imidazole-4-carboxamide in the cytoplasm. 1-(5-phosphoribosyl)-5-[(5-phosphoribosylamino)methylideneamino)imidazole-4-carboxamide isomerase, encoded by YALI0F05192g.
- L-glutamine + 5-[(5-phospho-1-deoxy-D-ribulos-1-ylamino)methylideneamino]-1-(5-phospho-D-ribosyl)imidazole-4-carboxamide + 0.00267501 prot_Q6CCR8 -> H+_p+1 + AICAR + L-glutamate + D-erythro-1-(imidazol-4-yl)glycerol 3-phosphate in the cytoplasm. Imidazole-glycerol-3-phosphate synthase, encoded by YALI0C07128g.
- L-glutamate + 3-(imidazol-4-yl)-2-oxopropyl dihydrogen phosphate + 5.1583 prot_Q6C7F4 -> 2-oxoglutarate + L-histidinol phosphate in the cytoplasm. histidinol-phosphate transaminase, encoded by YALI0E01254g.
- H2O + L-histidinol phosphate + 0.00467575 prot_Q6C6Z5 -> phosphate + L-histidinol in the cytoplasm. histidinol-phosphatase, encoded by YALI0E05049g.
- 2 NAD + H2O + L-histidinol + 0.728333 prot_Q6CGV2 -> 3 H+_p+1 + 2 NADH + L-histidine in the cytoplasm. histidinol dehydrogenase, encoded by YALI0A15950g.
- S-adenosyl-L-methionine + L-histidine + 1.00793 prot_Q6C5G4 -> H+_p+1 + S-adenosyl-L-homocysteine + N(pros)-methyl-L-histidine in the cytoplasm. hnRNP arginine N-methyltransferase, encoded by YALI0E18282g.
- D-erythro-1-(imidazol-4-yl)glycerol 3-phosphate + 0.00673333 prot_Q6C3L0 -> H2O + 3-(imidazol-4-yl)-2-oxopropyl dihydrogen phosphate in the cytoplasm. imidazoleglycerol-phosphate dehydratase, encoded by YALI0E33957g.

Genes: YALI0C05170g, YALI0A15950g, YALI0E05049g, YALI0E01254g, YALI0E18282g, YALI0C07128g, YALI0E33957g, YALI0F05192g